Pantothenate and CoA biosynthesis in Lactobacillus acidophilus DSM 9126
Subsystem of Lactobacillus acidophilus DSM 9126 (Tjmoutinho/Lactobacillus), a genome-scale metabolic model of Lactobacillus acidophilus DSM 9126. It holds 10 reactions and 5 genes.
The model file names no subsystems; reactions are grouped by the subsystem or pathway that their identifiers have in BiGG, VMH, KEGG or MetaCyc, so a group may be only a fragment of its pathway.

reaction | equation | compartment | EC | gene rule | PMID
rxn12510_c: ATP:pantothenate 4'-phosphotransferase | ATP + PAN ⇌ ADP + H+ + 4-phosphopantothenate | cytosol | 2.7.1.33 | 1226676_._3_._peg_._1285 or 1226676_._3_._peg_._1285 | -
rxn09177_c: (R)-4'-Phosphopantothenate:L-cysteine ligase | CTP + L-Cysteine + 4-phosphopantothenate → PPi + CMP + 2 H+ + (R)-4'-Phosphopantothenoyl-L-cysteine | cytosol | 6.3.2.5 | 1226676_._3_._peg_._553 | -
rxn03047_c: ATP:pantothenate 4'-phosphotransferase | ATP + N-Pantothenoylcysteine ⇌ ADP + H+ + (R)-4'-Phosphopantothenoyl-L-cysteine | cytosol | 2.7.1.33 | 1226676_._3_._peg_._1285 | -
rxn02341_c: N-[(R)-4'-Phosphopantothenoyl]-L-cysteine carboxy-lyase | H+ + (R)-4'-Phosphopantothenoyl-L-cysteine → CO2 + Phosphopantetheine | cytosol | 4.1.1.36 | 1226676_._3_._peg_._553 and 1226676_._3_._peg_._553 | -
rxn02175_c: ATP:pantetheine-4'-phosphate adenylyltransferase | ATP + Phosphopantetheine ⇌ PPi + Dephospho-CoA | cytosol | 2.7.7.3 | 1226676_._3_._peg_._458 | -
rxn00100_c: ATP:dephospho-CoA 3'-phosphotransferase | ATP + Dephospho-CoA → ADP + CoA + H+ | cytosol | 2.7.1.24 | 1226676_._3_._peg_._1165 | -
rxn02128_c: ATP:pantothenate 4'-phosphotransferase | ATP + Pantetheine ⇌ ADP + H+ + Phosphopantetheine | cytosol | 2.7.1.33, 2.7.1.34 | 1226676_._3_._peg_._1285 | -
rxn06022_c: [Acyl-carrier-protein] 4'-pantetheine-phosphohydrolase | 2 H+ + Phosphopantetheine + apo-ACP → H2O + ACP | cytosol | 3.1.4.14 | - | -
rxn12512_c: (R)-4'-Phosphopantothenate:L-cysteine ligase | ATP + L-Cysteine + 4-phosphopantothenate → PPi + AMP + 2 H+ + (R)-4'-Phosphopantothenoyl-L-cysteine | cytosol | 6.3.2.5, 6.3.2.51 | 1226676_._3_._peg_._553 | -
rxn00912_c: 5,10-Methylenetetrahydrofolate:3-methyl-2-oxobutanoate hydroxymethyltransferase | H2O + 3-Methyl-2-oxobutanoate + 5-10-Methylenetetrahydrofolate ⇌ Tetrahydrofolate + 2-Dehydropantoate | cytosol | 2.1.2.11 | 1226676_._3_._peg_._1169 | -